1357994.3 (emmamglass/PATHGENN): Pentose and glucuronate interconversions
Organism: Campylobacter jejuni subsp. jejuni 00-2425
3 reactions and 4 genes.
The model file names no subsystems; reactions are grouped by the subsystem or pathway that their identifiers have in BiGG, VMH, KEGG or MetaCyc, so a group may be only a fragment of its pathway.
Gene identifiers with a prefix, such as pls:VT03_03445, appear to be sequence matches in KEGG and can belong to other species.

1. 2-Dehydro-3-Deoxy-D-Pentonate Glycolaldehyde-Lyase (Pyruvate-Forming) (rxn01306_c), EC 4.1.2.28
   2-Dehydro-3-deoxy-D-xylonate ⇌ Glycolaldehyde + Pyruvate  (cytosol)
   Genes: pls:VT03_03445

2. D-Altronate Hydro-Lyase (2-Dehydro-3-Deoxy-D-Gluconate-Forming) (rxn01122_c), EC 4.2.1.7
   D-Altronate → H2O + 2-keto-3-deoxygluconate  (cytosol)
   Genes: cjej:N564_00469 or cjs:CJS3_0475

3. GALU (rxn38117_c), EC 2.7.7.9
   UTP + Glucose-1-phosphate ⇌ PPi + UDP-glucose  (cytosol)
   Genes: cje:Cj1536c